One subsystem of Lactobacillus paracasei subsp. paracasei DSM 5622 (Tjmoutinho/Lactobacillus), a genome-scale metabolic model of Lacticaseibacillus paracasei subsp. paracasei ATCC 25302 = DSM 5622 = JCM 8130: 11 reactions and 8 genes.
The model file names no subsystems; reactions are grouped by the subsystem or pathway that their identifiers have in BiGG, VMH, KEGG or MetaCyc, so a group may be only a fragment of its pathway.

1. ATP:L-glutamate 5-phosphotransferase, EC 2.7.2.11
   ATP + L-Glutamate <-> ADP + L-Glutamyl 5-phosphate  (cytosol)
   Genes: 1423829_._3_._peg_._2179

2. L-glutamate-5-semialdehyde:NADP+ 5-oxidoreductase (phosphorylating), EC 1.2.1.41
   NADPH + H+ + L-Glutamyl 5-phosphate -> NADP + Phosphate + L-Glutamate5-semialdehyde  (cytosol)
   Genes: 1423829_._3_._peg_._2180

3. L-glutamate 5-semialdehyde dehydratase (spontaneous)
   L-Glutamate5-semialdehyde -> H2O + H+ + 1-Pyrroline-5-carboxylate  (cytosol)

4. L-Proline:NADP+ 5-oxidoreductase, EC 1.5.1.2
   NADP + L-Proline <-> NADPH + 2 H+ + 1-Pyrroline-5-carboxylate  (cytosol)
   Genes: 1423829_._3_._peg_._18

5. L-Proline:NAD+ 5-oxidoreductase, EC 1.5.1.2
   NAD + L-Proline <-> NADH + 2 H+ + 1-Pyrroline-5-carboxylate  (cytosol)
   Genes: 1423829_._3_._peg_._18

6. L-Ornithine:2-oxo-acid aminotransferase, EC 2.6.1.13
   L-Glutamate + L-Glutamate5-semialdehyde -> 2-Oxoglutarate + Ornithine  (cytosol)

7. L-ornithine carboxy-lyase (putrescine-forming), EC 4.1.1.17
   Ornithine + H+ -> CO2 + Putrescine  (cytosol)
   Genes: 1423829_._3_._peg_._175 or 1423829_._3_._peg_._1228

8. L-Arginine:4-aminobutanoate amidinotransferase, EC 2.1.4.1
   L-Arginine + GABA <-> Ornithine + 4-Guanidinobutanoate  (cytosol)
   Genes: 1423829_._3_._peg_._2077

9. gamma-glutamyl-gamma aminobutyric acid dehydrogenase, EC 1.2.1.-
   H2O + NADP + gamma-glutamyl-gamma-butyraldehyde -> NADPH + 2 H+ + gamma-Glutamyl-GABA  (cytosol)
   Genes: 1423829_._3_._peg_._1231

10. 4-aminobutanal:NAD+ 1-oxidoreductase, EC 1.2.1.-, 1.2.1.19, 1.2.1.3
   H2O + NAD + 4-Aminobutanal -> NADH + 2 H+ + GABA  (cytosol)
   Genes: 1423829_._3_._peg_._1231 or 1423829_._3_._peg_._1386

11. rxn05126, EC 1.2.1.-
   H2O + NAD + gamma-glutamyl-gamma-butyraldehyde -> NADH + 2 H+ + gamma-Glutamyl-GABA  (cytosol)
   Genes: 1423829_._3_._peg_._1231

Subsystem: Arginine and proline metabolism